KBase model GCF_000193395.1: Glycine, serine and threonine metabolism
Organism: Prevotella denticola F0289
19 reactions and 17 genes.
The model file names no subsystems; reactions are grouped by the subsystem or pathway that their identifiers have in BiGG, VMH, KEGG or MetaCyc, so a group may be only a fragment of its pathway.

reaction | equation | compartment | EC | gene rule | PMID
ATP:L-aspartate 4-phosphotransferase | ATP + L-Aspartate <=> ADP + 4-Phospho-L-aspartate | cytosol | 2.7.2.4 | HMPREF9137_RS11435 and HMPREF9137_RS04820 | -
L-Aspartate-4-semialdehyde:NADP+ oxidoreductase (phosphorylating) | NADPH + H+ + 4-Phospho-L-aspartate => NADP + Phosphate + L-Aspartate4-semialdehyde | cytosol | 1.2.1.11 | HMPREF9137_RS01205 | -
L-Homoserine:NAD+ oxidoreductase | NAD + L-Homoserine <=> NADH + H+ + L-Aspartate4-semialdehyde | cytosol | 1.1.1.3 | HMPREF9137_RS11435 | -
L-Homoserine:NADP+ oxidoreductase | NADP + L-Homoserine <=> NADPH + H+ + L-Aspartate4-semialdehyde | cytosol | 1.1.1.3 | HMPREF9137_RS11435 | -
O-phospho-L-serine phosphohydrolase | H2O + phosphoserine => Phosphate + L-Serine | cytosol | 3.1.3.3 | HMPREF9137_RS03815 | -
L-serine ammonia-lyase | L-Serine => NH3 + Pyruvate | cytosol | 4.2.1.13, 4.3.1.17, 4.3.1.19 | HMPREF9137_RS05275 | -
5,10-Methylenetetrahydrofolate:glycine hydroxymethyltransferase | H2O + Glycine + 5-10-Methylenetetrahydrofolate <=> L-Serine + Tetrahydrofolate | cytosol | 2.1.2.1 | HMPREF9137_RS07155 | -
L-serine hydro-lyase [adding 1-C-(indol-3-yl)glycerol 3-phosphate; L-tryptophan and glyceraldehyde-3-phosphate-forming] | L-Serine + Indoleglycerol phosphate => H2O + L-Tryptophan + Glyceraldehyde3-phosphate | cytosol | 4.2.1.20 | - | -
S-aminomethyldihydrolipoylprotein:(6S)-tetrahydrofolate aminomethyltransferase (ammonia-forming) | Tetrahydrofolate + S-Aminomethyldihydrolipoylprotein => NH3 + 5-10-Methylenetetrahydrofolate + Dihydrolipolprotein | cytosol | 2.1.2.10 | HMPREF9137_RS10220 and HMPREF9137_RS10225 | -
dihydrolipoylprotein:NAD+ oxidoreductase | NAD + Dihydrolipolprotein <=> NADH + H+ + Lipoylprotein | cytosol | 1.8.1.4 | HMPREF9137_RS10205 or HMPREF9137_RS10220 or (HMPREF9137_RS10220 and HMPREF9137_RS10215 and HMPREF9137_RS10210) | -
glycine:lipoylprotein oxidoreductase (decarboxylating and acceptor-aminomethylating) | Glycine + H+ + Lipoylprotein => CO2 + S-Aminomethyldihydrolipoylprotein | cytosol | 1.4.4.2 | HMPREF9137_RS10210 or HMPREF9137_RS10215 | -
L-Threonine:NAD+ oxidoreductase | NAD + L-Threonine <=> NADH + H+ + L-2-Amino-acetoacetate | cytosol | 1.1.1.103 | HMPREF9137_RS03930 | -
Acetyl-CoA:glycine C-acetyltransferase | Acetyl-CoA + Glycine <=> CoA + L-2-Amino-acetoacetate | cytosol | 2.3.1.29 | HMPREF9137_RS03925 | -
3-Phosphoserine:2-oxoglutarate aminotransferase | 2-Oxoglutarate + phosphoserine <=> L-Glutamate + 3-Phosphonooxypyruvate | cytosol | 2.6.1.52 | HMPREF9137_RS11535 | -
3-Phospho-D-glycerate:NAD+ 2-oxidoreductase | NAD + 3-Phosphoglycerate <=> NADH + H+ + 3-Phosphonooxypyruvate | cytosol | 1.1.1.95 | HMPREF9137_RS09130 and HMPREF9137_RS11530 | -
D-Glycerate:NADP+ 2-oxidoreductase | NADPH + H+ + Hydroxypyruvate => NADP + Glycerate | cytosol | 1.1.1.79, 1.1.1.81 | - | -
ATP:(R)-glycerate 3-phosphotransferase | ATP + Glycerate <=> ADP + H+ + 3-Phosphoglycerate | cytosol | 2.7.1.31 | HMPREF9137_RS05575 | -
L-threonine ammonia-lyase (2-oxobutanoate-forming) | L-Threonine => NH3 + 2-Oxobutyrate | cytosol | 4.3.1.19 | - | -
Succinyl-CoA:glycine C-succinyl-transferase(decarboxylating) | Glycine + H+ + Succinyl-CoA => CoA + CO2 + 5-Aminolevulinate | cytosol | 2.3.1.37 | - | -

Genes: HMPREF9137_RS05275, HMPREF9137_RS10205, HMPREF9137_RS10220, HMPREF9137_RS10215, HMPREF9137_RS10210, HMPREF9137_RS11435, HMPREF9137_RS04820, HMPREF9137_RS05575, HMPREF9137_RS07155, HMPREF9137_RS01205, HMPREF9137_RS03815, HMPREF9137_RS09130, HMPREF9137_RS11530, HMPREF9137_RS10225, HMPREF9137_RS03930, HMPREF9137_RS03925, HMPREF9137_RS11535